Path2Models BMID000000142475: beta-Alanine metabolism
Organism: Lactobacillus casei (strain BD-II)
2 reactions and 1 gene.
The model assigns no subsystems; reactions are grouped by the KEGG pathway of their KEGG reaction, so a group may be only a fragment of its pathway. Arrows are two-way because the pipeline did not curate directions.

reaction | equation | compartment | EC | gene rule | PMID
MNXR3607_i: 3-Oxopropanoate:NAD+ oxidoreductase (decarboxylating, CoA-acetylating) | CoA + 3-oxopropanoate + NAD(+) ⇌ NADH(2-) + CO(2) + acetyl-CoA(4-) | intracellular | 1.2.1.-, 1.2.1.18, 1.2.1.27 | LCBD_0217 | -
MNXR5704_i: 3-Oxopropanoate:NADP+ oxidoreductase (decarboxylating, CoA-acetylating) | CO(2) + acetyl-CoA(4-) + NADPH ⇌ CoA + 3-oxopropanoate + NADP(+) | intracellular | 1.2.1.-, 1.2.1.18 | LCBD_0217 | -